Fatty Acid Metabolism in an organism or community that the file does not name
Subsystem of P3_D2 (Mvgnu/glyclact), a genome-scale metabolic model of an organism or community that the file does not name. It holds 142 reactions and 12 genes.
The model file names no subsystems; reactions are grouped by the subsystem or pathway that their identifiers have in BiGG, VMH, KEGG or MetaCyc, so a group may be only a fragment of its pathway.

- 3-Hydroxypentoyl-CoA + Nicotinamide adenine dinucleotide phosphate => 3 Oxopentanoyl CoA + H+ + Nicotinamide adenine dinucleotide phosphate - reduced in the cytosol. 3R 3 Hydroxypentanoyl CoA reductase, encoded by HCFLCFEL_03536.
- 3 Oxopentanoyl CoA + Coenzyme A => Acetyl-CoA + Propanoyl-CoA in the cytosol. 3 Oxopentanoyl CoA thiolase, encoded by HCFLCFEL_03537.
- Acetyl-CoA + 8 H+ + 3 Malonyl CoA + 6 Nicotinamide adenine dinucleotide phosphate - reduced => 3 CO2 + 4 Coenzyme A + 2 H2O + 6 Nicotinamide adenine dinucleotide phosphate + Octanoate (n-C8:0) in the cytosol. Fatty acid synthase  n C80   lumped reaction (EC 2.3.1.85), encoded by HCFLCFEL_01463.
- 3 H+ + Malonyl CoA + 2 Nicotinamide adenine dinucleotide phosphate - reduced + Octanoate (n-C8:0) => CO2 + Coenzyme A + Decanoate (n-C10:0) + H2O + 2 Nicotinamide adenine dinucleotide phosphate in the cytosol. Fatty acid synthase  n C100 (EC 2.3.1.85), encoded by HCFLCFEL_01463.
- Decanoate (n-C10:0) + 3 H+ + Malonyl CoA + 2 Nicotinamide adenine dinucleotide phosphate - reduced => CO2 + Coenzyme A + Dodecanoate (n-C12:0) + H2O + 2 Nicotinamide adenine dinucleotide phosphate in the cytosol. Fatty acid synthase  n C120 (EC 2.3.1.85), encoded by HCFLCFEL_01463.
- Dodecanoate (n-C12:0) + 3 H+ + Malonyl CoA + 2 Nicotinamide adenine dinucleotide phosphate - reduced => CO2 + Coenzyme A + H2O + 2 Nicotinamide adenine dinucleotide phosphate + Tetradecanoate (n-C14:0) in the cytosol. Fatty acid synthase  n C140 (EC 2.3.1.85), encoded by HCFLCFEL_01463 or HCFLCFEL_02394.
- ATP + 7 Coenzyme A + 6 Flavin adenine dinucleotide oxidized + 6 H2O + 6 Nicotinamide adenine dinucleotide + Tetradecanoate (n-C14:0) => 7 Acetyl-CoA + AMP + 6 Flavin adenine dinucleotide reduced + 6 H+ + 6 Nicotinamide adenine dinucleotide - reduced + Diphosphate in the cytosol. Fatty acid oxidation (tetradecanoate), encoded by HCFLCFEL_01138 and HCFLCFEL_03457 and HCFLCFEL_03575.
- 3 H+ + Malonyl CoA + 2 Nicotinamide adenine dinucleotide phosphate - reduced + Tetradecanoate (n-C14:0) => CO2 + Coenzyme A + H2O + Hexadecanoate (n-C16:0) + 2 Nicotinamide adenine dinucleotide phosphate in the cytosol. Fatty acid synthase  n C160 (EC 2.3.1.85), encoded by HCFLCFEL_01463.
- ATP + 8 Coenzyme A + 7 Flavin adenine dinucleotide oxidized + 7 H2O + Hexadecanoate (n-C16:0) + 7 Nicotinamide adenine dinucleotide => 8 Acetyl-CoA + AMP + 7 Flavin adenine dinucleotide reduced + 7 H+ + 7 Nicotinamide adenine dinucleotide - reduced + Diphosphate in the cytosol. Fatty acid oxidation (n-C16:0), encoded by HCFLCFEL_01138 and HCFLCFEL_03457 and HCFLCFEL_03575.
- 3 H+ + Hexadecanoate (n-C16:0) + Malonyl CoA + 2 Nicotinamide adenine dinucleotide phosphate - reduced => CO2 + Coenzyme A + H2O + 2 Nicotinamide adenine dinucleotide phosphate + Octadecanoate (n-C18:0) in the cytosol. Fatty acid synthase  n C180 (EC 2.3.1.85), encoded by HCFLCFEL_01463.
- ATP + 9 Coenzyme A + 8 Flavin adenine dinucleotide oxidized + 8 H2O + 8 Nicotinamide adenine dinucleotide + Octadecanoate (n-C18:0) => 9 Acetyl-CoA + AMP + 8 Flavin adenine dinucleotide reduced + 8 H+ + 8 Nicotinamide adenine dinucleotide - reduced + Diphosphate in the cytosol. Fatty acid oxidation (octadecanoate), encoded by HCFLCFEL_01138 and HCFLCFEL_03457 and HCFLCFEL_03575.
- 4 H+ + Hexadecanoate (n-C16:0) + Malonyl CoA + 3 Nicotinamide adenine dinucleotide phosphate - reduced + O2 => CO2 + Coenzyme A + 3 H2O + 3 Nicotinamide adenine dinucleotide phosphate + Octadecenoate (n-C18:1) in the cytosol. Fatty acid synthase  n C181, encoded by HCFLCFEL_01463.
- ATP + 9 Coenzyme A + 7 Flavin adenine dinucleotide oxidized + 8 H2O + 8 Nicotinamide adenine dinucleotide + Octadecenoate (n-C18:1) => 9 Acetyl-CoA + AMP + 7 Flavin adenine dinucleotide reduced + 8 H+ + 8 Nicotinamide adenine dinucleotide - reduced + Diphosphate in the cytosol. FAO10, encoded by HCFLCFEL_01138 and HCFLCFEL_03457 and HCFLCFEL_03575.
- 4 H+ + Malonyl CoA + 3 Nicotinamide adenine dinucleotide phosphate - reduced + O2 + Tetradecanoate (n-C14:0) => CO2 + Coenzyme A + 3 H2O + Hexadecenoate (n-C16:1) + 3 Nicotinamide adenine dinucleotide phosphate in the cytosol. Fatty acid synthase  n C161, encoded by HCFLCFEL_01463.
- ATP + 8 Coenzyme A + 6 Flavin adenine dinucleotide oxidized + 7 H2O + Hexadecenoate (n-C16:1) + 7 Nicotinamide adenine dinucleotide => 8 Acetyl-CoA + AMP + 6 Flavin adenine dinucleotide reduced + 7 H+ + 7 Nicotinamide adenine dinucleotide - reduced + Diphosphate in the cytosol. FAO11, encoded by HCFLCFEL_01138 and HCFLCFEL_03457 and HCFLCFEL_03575.
- ATP + Coenzyme A + Dodecanoate (n-C12:0) => AMP + Dodecanoyl-CoA (n-C12:0CoA) + Diphosphate in the cytosol. Long-Chain-Fatty-Acid Coenzyme A Ligase, encoded by HCFLCFEL_00740.
- Flavin adenine dinucleotide oxidized + Octadecenoyl-CoA (n-C18:1CoA) <=> Flavin adenine dinucleotide reduced + Trans cis octadeca 2 9 dienoyl CoA in the cytosol. Acyl CoA dehydrogenase  acyl CoA dehydrogenase  oleicyl CoA   C181d9, no gene assigned.
- S 3 hydroxy 9Z octadecenyl CoA <=> H2O + Trans cis octadeca 2 9 dienoyl CoA in the cytosol. 3 hydroxyacyl CoA dehydratase  3 hydroxy  9Z  octadecenyl CoA, encoded by HCFLCFEL_03294 or HCFLCFEL_03536.
- 3 hydroxy 11Z octadecenyl CoA <=> H2O + Trans cis octadeca 2 11 dienoyl CoA in the cytosol. 3 hydroxyacyl CoA dehydratase  3 hydroxy  11Z  octadecenyl CoA, encoded by HCFLCFEL_03294 or HCFLCFEL_03536.
- Flavin adenine dinucleotide oxidized + Vaccenyl coenzyme A <=> Flavin adenine dinucleotide reduced + Trans cis octadeca 2 11 dienoyl CoA in the cytosol. Acyl CoA dehydrogenase  vaccenyl CoA, no gene assigned.
- S 3 hydroxy 9Z hexadecenyl CoA <=> H2O + (E)-hexadec-2-enoyl-CoA in the cytosol. 3 hydroxyacyl CoA dehydratase  3 hydroxy  9Z  hexadecenyl CoA, encoded by HCFLCFEL_03294 or HCFLCFEL_03536.
- Flavin adenine dinucleotide oxidized + Hexadecenoyl-CoA (n-C16:1CoA) <=> Flavin adenine dinucleotide reduced + (E)-hexadec-2-enoyl-CoA in the cytosol. Acyl CoA dehydrogenase  cis hexadec 9 enoyl CoA, no gene assigned.
- S 3 hydroxy 7Z tetradecenyl CoA <=> H2O + Trans cis tetradeca 2 7 dienoyl CoA in the cytosol. 3 hydroxyacyl CoA dehydratase  3 hydroxy  7Z  tetradecenyl CoA, encoded by HCFLCFEL_03294 or HCFLCFEL_03536.
- Flavin adenine dinucleotide oxidized + Tetradecenoyl-CoA (n-C14:1CoA) <=> Flavin adenine dinucleotide reduced + Trans cis tetradeca 2 7 dienoyl CoA in the cytosol. Acyl CoA dehydrogenase  cis tetradec 7 enoyl CoA, no gene assigned.
- S 3 hydroxy 5Z dodedecenyl CoA <=> Trans cis dodedeca 2 5 dienoyl CoA + H2O in the cytosol. 3 hydroxyacyl CoA dehydratase  3 hydroxy  5Z  dodedecenyl CoA, encoded by HCFLCFEL_03294 or HCFLCFEL_03536.
- Cis dodedec 5 enoyl CoA + Flavin adenine dinucleotide oxidized + H+ <=> Trans cis dodedeca 2 5 dienoyl CoA + Flavin adenine dinucleotide reduced in the cytosol. Acyl CoA dehydrogenase  cis dodedec 5 enoyl CoA  C121d5, no gene assigned.
- S 3 hydroxy 7Z hexadecenyl CoA <=> H2O + Trans cis hexadeca 2 7 dienoyl CoA in the cytosol. 3 hydroxyacyl CoA dehydratase  3 hydroxy  7Z  hexadecenyl CoA, encoded by HCFLCFEL_03294 or HCFLCFEL_03536.
- Flavin adenine dinucleotide oxidized + Cis hexadec 7 enoyl CoA <=> Flavin adenine dinucleotide reduced + Trans cis hexadeca 2 7 dienoyl CoA in the cytosol. Acyl CoA dehydrogenase  cis hexadec 7 enoyl CoA, no gene assigned.
- 3-hydroxy-(5Z)-dodecenoyl-CoA <=> H2O + Trans cis tetradeca 2 5 dienoyl CoA in the cytosol. 3 hydroxyacyl CoA dehydratase  3 hydroxy  5Z  tetradecenyl CoA, encoded by HCFLCFEL_03294 or HCFLCFEL_03536.
- Flavin adenine dinucleotide oxidized + Cis tetradec 5 enoyl CoATetradecenoyl CoA n C141d5CoA <=> Flavin adenine dinucleotide reduced + Trans cis tetradeca 2 5 dienoyl CoA in the cytosol. Acyl CoA dehydrogenase  cis tetradec 5 enoyl CoA, no gene assigned.
- S 3 hydroxy 6Z octadecenyl CoA <=> H2O + Trans cis octadeca 2 6 dienoyl CoA in the cytosol. 3 hydroxyacyl CoA dehydratase  3 hydroxy  6Z  octadecenyl CoA, encoded by HCFLCFEL_03294 or HCFLCFEL_03536.
- Flavin adenine dinucleotide oxidized + Petroselenic coenzyme A + 2 H+ <=> Flavin adenine dinucleotide reduced + Trans cis octadeca 2 6 dienoyl CoA in the cytosol. Acyl CoA dehydrogenase  petroselenyl CoA, no gene assigned.
- S 3 hydroxy 4Z hexadecenyl CoA <=> H2O + Trans cis hexadeca 2 4 dienoyl CoA in the cytosol. 3 hydroxyacyl CoA dehydratase  3 hydroxy  4Z  hexadecenyl CoA, encoded by HCFLCFEL_03294 or HCFLCFEL_03536.
- Flavin adenine dinucleotide oxidized + Cis hexadec 4 enoyl CoA + H+ <=> Flavin adenine dinucleotide reduced + Trans cis hexadeca 2 4 dienoyl CoA in the cytosol. Acyl CoA dehydrogenase  cis hexadec 4 enoyl CoA, no gene assigned.
- S 3 hydroxy 9Z 12Z octadecedienyl CoA <=> H2O + Trans cis cis octadeca 2 9 12 trienoyl CoA in the cytosol. 3 hydroxyacyl CoA dehydratase  3 hydroxy  9Z 12Z  octadec dienyl CoA, encoded by HCFLCFEL_03294 or HCFLCFEL_03536.
- Flavin adenine dinucleotide oxidized + Linoleic coenzyme A <=> Flavin adenine dinucleotide reduced + Trans cis cis octadeca 2 9 12 trienoyl CoA + 2 H+ in the cytosol. Acyl CoA dehydrogenase  linoleic coenzyme A, no gene assigned.
- 3-hydroxy-(7Z,10Z)-hexadecadienoyl-CoA <=> H2O + Trans cis cis hexadeca 2 7 10 trienoyl CoA in the cytosol. 3 hydroxyacyl CoA dehydratase  3 hydroxy  7Z 10Z  hexadec dienyl CoA, encoded by HCFLCFEL_03294 or HCFLCFEL_03536.
- Flavin adenine dinucleotide oxidized + Cis cis hexadec 7 10 dienoyl CoA <=> Flavin adenine dinucleotide reduced + Trans cis cis hexadeca 2 7 10 trienoyl CoA in the cytosol. Acyl CoA dehydrogenase  cis cis hexadec 7 10 dienoyl CoA, no gene assigned.
- S 3 hydroxy 5Z 8Z tetradecedienyl CoA <=> H2O + Trans cis cis tetradec 2 5 8 trienoyl CoA in the cytosol. 3 hydroxyacyl CoA dehydratase  3 hydroxy  5Z 8Z  tetradec dienyl CoA, encoded by HCFLCFEL_03294 or HCFLCFEL_03536.
- Flavin adenine dinucleotide oxidized + Cis cis tetradec 5 8 dienoyl CoA <=> Flavin adenine dinucleotide reduced + Trans cis cis tetradec 2 5 8 trienoyl CoA in the cytosol. Acyl CoA dehydrogenase  cis cis tetradec 5 8 dienoyl CoA, no gene assigned.
- S 3 hydroxy 6Z dodedecenyl CoA <=> Trans cis dodedec 2 6 dienoyl CoA + H2O in the cytosol. 3 hydroxyacyl CoA dehydratase  3 hydroxy  6Z  dodedecenyl CoA, encoded by HCFLCFEL_03294 or HCFLCFEL_03536.
- 3 Hydroxy 4Z decenoyl CoA <=> 2 trans 4 cis decadienoyl CoA + H2O in the cytosol. 3 hydroxyacyl CoA dehydratase  3 hydroxy  4Z  decenyl CoA, encoded by HCFLCFEL_03294 or HCFLCFEL_03536.
- 4 cis decenoyl CoA + Flavin adenine dinucleotide oxidized + 2 H+ <=> 2 trans 4 cis decadienoyl CoA + Flavin adenine dinucleotide reduced in the cytosol. Acyl CoA dehydrogenase  4 cis decenoyl CoA, no gene assigned.
- ATP + Coenzyme A + Tetradecenoate (n-C14:1) => AMP + Diphosphate + Tetradecenoyl-CoA (n-C14:1CoA) in the cytosol. Fatty acid  CoA ligase  tetradecenoate (EC 6.2.1.3), encoded by HCFLCFEL_00740.
- ATP [cytosol] + Coenzyme A [cytosol] + H+ [periplasm] + Vaccenic acid [periplasm] => AMP [cytosol] + H+ [cytosol] + Diphosphate [cytosol] + Vaccenyl coenzyme A [cytosol]. Fatty acid CoA ligase  octadecenoate transport via vectoral Co A coupling, encoded by HCFLCFEL_00740.
- H2O + Vaccenyl coenzyme A => Coenzyme A + H+ + Vaccenic acid in the cytosol. Palmitoyl Coenzyme A Hydrolase, encoded by HCFLCFEL_00955.
- ATP [cytosol] + Coenzyme A [cytosol] + H+ [periplasm] + Petroselaidic acid [periplasm] => AMP [cytosol] + H+ [cytosol] + Diphosphate [cytosol] + Petroselenic coenzyme A [cytosol]. Fatty acid CoA ligase  petroselenic acid transport via vectoral Co A coupling, encoded by HCFLCFEL_00740.
- ATP [cytosol] + Coenzyme A [cytosol] + H+ [periplasm] + Linoleic acid (all cis C18:2) n-6 [periplasm] => AMP [cytosol] + H+ [cytosol] + Linoleic coenzyme A [cytosol] + Diphosphate [cytosol]. Fatty acid CoA ligase  linoleic acid transport via vectoral Co A coupling, encoded by HCFLCFEL_00740.
- H2O + Linoleic coenzyme A => Coenzyme A + H+ + Linoleic acid (all cis C18:2) n-6 in the cytosol. Linoleoyl-CoA hydrolase (18:2(9Z,12Z)) (EC 3.1.2.2), encoded by HCFLCFEL_00955.
- ATP + Coenzyme A + Hexanoate (n-C6:0) => AMP + Hexanoyl-CoA (n-C6:0CoA) + Diphosphate in the cytosol. Fatty acid  CoA ligase  hexanoate, encoded by HCFLCFEL_00740.
- ATP [cytosol] + Coenzyme A [cytosol] + H+ [periplasm] + Heptanoate [periplasm] => AMP [cytosol] + H+ [cytosol] + Heptanoyl-COA [cytosol] + Diphosphate [cytosol]. Fatty acid  CoA ligase  heptanoate transport via vectoral Co A coupling, encoded by HCFLCFEL_00740.
- Flavin adenine dinucleotide oxidized + Heptanoyl-COA + 2 H+ <=> Flavin adenine dinucleotide reduced + Hep 2 enoyl CoA in the cytosol. Acyl CoA dehydrogenase  heptanoyl CoA, no gene assigned.
- H2O + Hep 2 enoyl CoA <=> 3 Hydroxyheptanoyl CoA in the cytosol. 3 hydroxyacyl CoA dehydratase  3 hydroxyheptanoyl CoA, encoded by HCFLCFEL_03294 or HCFLCFEL_03536.
- 3 Hydroxyheptanoyl CoA + Nicotinamide adenine dinucleotide => 3 oxoheptanoyl CoA + H+ + Nicotinamide adenine dinucleotide - reduced in the cytosol. 3 hydroxyacyl CoA dehydrogenase   3 oxoheptaryl CoA, encoded by HCFLCFEL_03457 or HCFLCFEL_03536.
- 3 oxoheptanoyl CoA + Coenzyme A => Acetyl-CoA + Pentanoyl-CoA in the cytosol. Acetyl CoA C acyltransferase  3 oxoheptaryl CoA, encoded by HCFLCFEL_03537.
- H2O + Pentanoyl-CoA => Coenzyme A + H+ + Pentanoate in the cytosol. Fatty acid CoA thioesterase  pentanoate, encoded by HCFLCFEL_00955.
- ATP + Coenzyme A + Pentanoate => AMP + Diphosphate + Pentanoyl-CoA in the cytosol. Fatty acid  CoA ligase  pentanoate, encoded by HCFLCFEL_00740.
- H2O + Heptanoyl-COA => Coenzyme A + H+ + Heptanoate in the cytosol. Fatty acid CoA thioesterase  heptanoate, encoded by HCFLCFEL_00955.
- ATP + Coenzyme A + Heptanoate => AMP + Heptanoyl-COA + Diphosphate in the cytosol. Acyl-CoA synthetase (7:0), encoded by HCFLCFEL_00740.
- ATP [cytosol] + Coenzyme A [cytosol] + H+ [periplasm] + Nonanoate [periplasm] => AMP [cytosol] + H+ [cytosol] + Nonanoyl CoA [cytosol] + Diphosphate [cytosol]. Fatty acid  CoA ligase  nonanoic acid transport via vectoral Co A coupling, encoded by HCFLCFEL_00740.
- Flavin adenine dinucleotide oxidized + Nonanoyl CoA <=> Flavin adenine dinucleotide reduced + Nona 2 enoyl CoA + 2 H+ in the cytosol. Acyl CoA dehydrogenase  nonanoyl CoA, no gene assigned.
- H2O + Nona 2 enoyl CoA <=> 3 Hydroxynonanoyl CoA in the cytosol. 3 hydroxyacyl CoA dehydratase  3 hydroxynonanoyl CoA, encoded by HCFLCFEL_03294 or HCFLCFEL_03536.
- 3 Hydroxynonanoyl CoA + Nicotinamide adenine dinucleotide => 3 Oxononanoyl CoA + H+ + Nicotinamide adenine dinucleotide - reduced in the cytosol. 3 hydroxyacyl CoA dehydrogenase  3 oxononaryl CoA, encoded by HCFLCFEL_03457 or HCFLCFEL_03536.
- 3 Oxononanoyl CoA + Coenzyme A => Acetyl-CoA + Heptanoyl-COA in the cytosol. Acetyl CoA C acyltransferase  3 oxononaryl CoA, encoded by HCFLCFEL_03537.
- H2O + Nonanoyl CoA => Coenzyme A + H+ + Nonanoate in the cytosol. Fatty acid CoA thioesterase  nonanoate, encoded by HCFLCFEL_00955.
- ATP + Coenzyme A + Nonanoate => AMP + Nonanoyl CoA + Diphosphate in the cytosol. Fatty acid  CoA ligase  nonanoic acid, encoded by HCFLCFEL_00740.
- ATP [cytosol] + Coenzyme A [cytosol] + H+ [periplasm] + 10 Phenyldecanoic acid [periplasm] => AMP [cytosol] + H+ [cytosol] + Phenyl Decanoyl CoA Phe C100CoA [cytosol] + Diphosphate [cytosol]. Fatty acid  CoA ligase  Phenyl decanoate transport via vectoral Co A coupling, encoded by HCFLCFEL_00740.
- Flavin adenine dinucleotide oxidized + Phenyl Decanoyl CoA Phe C100CoA + 2 H+ <=> Flavin adenine dinucleotide reduced + Phenyl deca 2 enoyl CoA in the cytosol. Acyl CoA dehydrogenase  Phenyldecanoyl CoA, no gene assigned.
- H2O + Phenyl deca 2 enoyl CoA <=> 3 Hydroxyphenyldecanoyl CoA in the cytosol. 3 hydroxyacyl CoA dehydratase  3 hydroxyphenyldecanoyl CoA, encoded by HCFLCFEL_03294 or HCFLCFEL_03536.
- 3 Hydroxyphenyldecanoyl CoA + Nicotinamide adenine dinucleotide => 3 Oxophenyldecanoyl CoA + H+ + Nicotinamide adenine dinucleotide - reduced in the cytosol. 3 hydroxyacyl CoA dehydrogenase  3 oxophenydecanoyl CoA, encoded by HCFLCFEL_03536.
- 3 Oxophenyldecanoyl CoA + Coenzyme A => Acetyl-CoA + Phenyl Octanoyl CoA Phe C80CoA in the cytosol. Acetyl CoA C acyltransferase  3 oxophenyldecanoyl CoA, encoded by HCFLCFEL_03537.
- Flavin adenine dinucleotide oxidized + Phenyl Octanoyl CoA Phe C80CoA + 2 H+ <=> Flavin adenine dinucleotide reduced + Phenyl octa 2 enoyl CoA in the cytosol. Acyl CoA dehydrogenase  Phenyloctanoyl CoA, no gene assigned.
- H2O + Phenyl octa 2 enoyl CoA <=> 3 Hydroxyphenyloctanoyl CoA in the cytosol. 3 hydroxyacyl CoA dehydratase  3 hydroxyphenyloctanoyl CoA, encoded by HCFLCFEL_03294 or HCFLCFEL_03536.
- 3 Hydroxyphenyloctanoyl CoA + Nicotinamide adenine dinucleotide => 3 Oxophenyloctanoyl CoA + H+ + Nicotinamide adenine dinucleotide - reduced in the cytosol. 3 hydroxyacyl CoA dehydrogenase  3 oxophenyoctanoyl CoA, encoded by HCFLCFEL_03536.
- 3 Oxophenyloctanoyl CoA + Coenzyme A => Acetyl-CoA + Phenyl Hexanoyl CoA Phe C160CoA in the cytosol. Acetyl CoA C acyltransferase  3 oxophenyloctanoyl CoA, encoded by HCFLCFEL_03537.
- Flavin adenine dinucleotide oxidized + Phenyl Hexanoyl CoA Phe C160CoA + 2 H+ <=> Flavin adenine dinucleotide reduced + Phenyl hexa 2 enoyl CoA in the cytosol. Acyl CoA dehydrogenase  Phenylhexanoyl CoA, no gene assigned.
- H2O + Phenyl hexa 2 enoyl CoA <=> 3 Hydroxyphenylhexanoyl CoA in the cytosol. 3 hydroxyacyl CoA dehydratase  3 hydroxyphenylhexanoyl CoA, encoded by HCFLCFEL_03294 or HCFLCFEL_03536.
- 3 Hydroxyphenylhexanoyl CoA + Nicotinamide adenine dinucleotide => 3 Oxophenylhexanoyl CoA + H+ + Nicotinamide adenine dinucleotide - reduced in the cytosol. 3 hydroxyacyl CoA dehydrogenase  3 oxophenyhexanoyl CoA, encoded by HCFLCFEL_03536.
- 3 Oxophenylhexanoyl CoA + Coenzyme A => Acetyl-CoA + 4 Phenyl butyryl CoA Phe C4CoA in the cytosol. Acetyl CoA C acyltransferase  3 oxophenylhexanoyl CoA, encoded by HCFLCFEL_03537.
- Flavin adenine dinucleotide oxidized + 4 Phenyl butyryl CoA Phe C4CoA + 2 H+ <=> Flavin adenine dinucleotide reduced + 4 Phenyl but 2 enoyl CoA in the cytosol. Acyl CoA dehydrogenase  Phenylbutyryl CoA, no gene assigned.
- H2O + 4 Phenyl but 2 enoyl CoA <=> 3 Hydroxyphenylbutanoyl CoA in the cytosol. 3 hydroxyacyl CoA dehydratase  3 hydroxyphenylbutyryl CoA, encoded by HCFLCFEL_03294 or HCFLCFEL_03536.
- 3 Hydroxyphenylbutanoyl CoA + Nicotinamide adenine dinucleotide => 3 Oxophenylbutanoyl CoA + H+ + Nicotinamide adenine dinucleotide - reduced in the cytosol. 3 hydroxyacyl CoA dehydrogenase  3 oxophenybutyryl CoA, encoded by HCFLCFEL_03536.
- 3 Oxophenylbutanoyl CoA + Coenzyme A => Acetyl-CoA + Phenylacetyl-CoA in the cytosol. Acetyl CoA C acyltransferase  3 oxophenylbutyryl CoA, encoded by HCFLCFEL_03537.
- ATP [cytosol] + Coenzyme A [cytosol] + H+ [periplasm] + 5 phenylvaleric acid [periplasm] => AMP [cytosol] + H+ [cytosol] + Diphosphate [cytosol] + Phenyl Pentanoyl CoA Phe C50CoA [cytosol]. Fatty acid  CoA ligase  Phenyl pentanoate transport via vectoral Co A coupling, encoded by HCFLCFEL_00740.
- Flavin adenine dinucleotide oxidized + Phenyl Pentanoyl CoA Phe C50CoA + 2 H+ <=> Flavin adenine dinucleotide reduced + Phenyl pent 2 enoyl CoA in the cytosol. Acyl CoA dehydrogenase  Phenylpentanoyl CoA, no gene assigned.
- H2O + Phenyl pent 2 enoyl CoA <=> 3 Hydroxyphenylpentanoyl CoA in the cytosol. 3 hydroxyacyl CoA dehydratase  3 hydroxyphenylpentanoyl CoA, encoded by HCFLCFEL_03294 or HCFLCFEL_03536.
- 3 Hydroxyphenylpentanoyl CoA + Nicotinamide adenine dinucleotide => 3 Oxophenylpentanoyl CoA + H+ + Nicotinamide adenine dinucleotide - reduced in the cytosol. 3 hydroxyacyl CoA dehydrogenase  3 oxophenypentanoyl CoA, encoded by HCFLCFEL_03536.
- 3 Oxophenylpentanoyl CoA + Coenzyme A => Acetyl-CoA + 3 Phenyl propionyl CoA Phe C30 CoA in the cytosol. Acetyl CoA C acyltransferase  3 oxophenylpentaoyl CoA, encoded by HCFLCFEL_03537.
- Flavin adenine dinucleotide oxidized + 3 Phenyl propionyl CoA Phe C30 CoA + 2 H+ <=> Cinnamoyl CoA + Flavin adenine dinucleotide reduced in the cytosol. Acyl CoA dehydrogenase  Phenylpropionyl CoA, no gene assigned.
- Cinnamoyl CoA + H2O => Trans-Cinnamate + Coenzyme A + H+ in the cytosol. Cinnamoyl CoA Hydrolase, no gene assigned.
- ATP [cytosol] + Coenzyme A [cytosol] + H+ [periplasm] + 6 Phenylhexanoic acid [periplasm] => AMP [cytosol] + H+ [cytosol] + Phenyl Hexanoyl CoA Phe C160CoA [cytosol] + Diphosphate [cytosol]. Fatty acid  CoA ligase  Phenyl hexanoate transport via vectoral Co A coupling, encoded by HCFLCFEL_00740.
- ATP [cytosol] + Coenzyme A [cytosol] + H+ [periplasm] + 7 Phenylheptanoic acid [periplasm] => AMP [cytosol] + H+ [cytosol] + Phenyl Heptanoyl CoA Phe C70CoA [cytosol] + Diphosphate [cytosol]. Fatty acid  CoA ligase  Phenyl heptanoate transport via vectoral Co A coupling, encoded by HCFLCFEL_00740.
- Flavin adenine dinucleotide oxidized + Phenyl Heptanoyl CoA Phe C70CoA + 2 H+ <=> Flavin adenine dinucleotide reduced + Phenyl hepta 2 enoyl CoA in the cytosol. Acyl CoA dehydrogenase  Phenylheptanoyl CoA, no gene assigned.
- H2O + Phenyl hepta 2 enoyl CoA <=> 3 Hydroxyphenylheptanoyl CoA in the cytosol. 3 hydroxyacyl CoA dehydratase  3 hydroxyphenylheptanoyl CoA, encoded by HCFLCFEL_03294 or HCFLCFEL_03536.
- 3 Hydroxyphenylheptanoyl CoA + Nicotinamide adenine dinucleotide => 3 Oxophenylheptanoyl CoA + H+ + Nicotinamide adenine dinucleotide - reduced in the cytosol. 3 hydroxyacyl CoA dehydrogenase  3 oxophenyheptanoyl CoA, encoded by HCFLCFEL_03536.
- 3 Oxophenylheptanoyl CoA + Coenzyme A => Acetyl-CoA + Phenyl Pentanoyl CoA Phe C50CoA in the cytosol. Acetyl CoA C acyltransferase  3 oxophenylheptanoyl CoA, encoded by HCFLCFEL_03537.
- ATP [cytosol] + Coenzyme A [cytosol] + H+ [periplasm] + 8 Phenyloctanoic acid [periplasm] => AMP [cytosol] + H+ [cytosol] + Phenyl Octanoyl CoA Phe C80CoA [cytosol] + Diphosphate [cytosol]. Fatty acid  CoA ligase  Phenyl octanoate transport via vectoral Co A coupling, encoded by HCFLCFEL_00740.
- ATP [cytosol] + Coenzyme A [cytosol] + H+ [periplasm] + 9 Phenylnonanoic acid [periplasm] => AMP [cytosol] + H+ [cytosol] + Phenyl nonanoyl CoA Phe C90CoA [cytosol] + Diphosphate [cytosol]. Fatty acid  CoA ligase  Phenyl nonanoate transport via vectoral Co A coupling, encoded by HCFLCFEL_00740.
- Flavin adenine dinucleotide oxidized + Phenyl nonanoyl CoA Phe C90CoA + 2 H+ <=> Flavin adenine dinucleotide reduced + Phenyl nona 2 enoyl CoA in the cytosol. Acyl CoA dehydrogenase  Phenylnonanoyl CoA, no gene assigned.
- H2O + Phenyl nona 2 enoyl CoA <=> 3 Hydroxyphenylnonanoyl CoA in the cytosol. 3 hydroxyacyl CoA dehydratase  3 hydroxyphenylnonanoyl CoA, encoded by HCFLCFEL_03294 or HCFLCFEL_03536.
- 3 Hydroxyphenylnonanoyl CoA + Nicotinamide adenine dinucleotide => 3 Oxophenylnonanoyl CoA + H+ + Nicotinamide adenine dinucleotide - reduced in the cytosol. 3 hydroxyacyl CoA dehydrogenase  3 oxophenynonanoyl CoA, encoded by HCFLCFEL_03536.
- 3 Oxophenylnonanoyl CoA + Coenzyme A => Acetyl-CoA + Phenyl Heptanoyl CoA Phe C70CoA in the cytosol. Acetyl CoA C acyltransferase  3 oxophenylnonanoyl CoA, encoded by HCFLCFEL_03537.
- 6 acetylthiohexanoic acid [periplasm] + ATP [cytosol] + Coenzyme A [cytosol] + H+ [periplasm] => 6 Acetylthiohexanoyl CoA [cytosol] + AMP [cytosol] + H+ [cytosol] + Diphosphate [cytosol]. Fatty acid  CoA ligase  6 acetylthiohexanoate transport via vectoral Co A coupling, encoded by HCFLCFEL_00740.
- 6 Acetylthiohexanoyl CoA + Flavin adenine dinucleotide oxidized + 2 H+ <=> 6 acetylthiohex 2 enoyl CoA + Flavin adenine dinucleotide reduced in the cytosol. Acyl CoA dehydrogenase  6 acetylthiohexanoyl CoA, no gene assigned.
- 6 acetylthiohex 2 enoyl CoA + H2O <=> 3 Hydroxy 6 acetylthiohexanoyl CoA in the cytosol. 3 hydroxyacyl CoA dehydratase  3 hydroxy 6 acetylthiohexanoyl CoA, encoded by HCFLCFEL_03294 or HCFLCFEL_03536.
- 3 Hydroxy 6 acetylthiohexanoyl CoA + Nicotinamide adenine dinucleotide => 3 Oxo 6 acetylthiohexanoyl CoA + H+ + Nicotinamide adenine dinucleotide - reduced in the cytosol. 3 hydroxyacyl CoA dehydrogenase  3 oxo 6acetylthiohexanoyl CoA, encoded by HCFLCFEL_03457 or HCFLCFEL_03536.
- 3 Oxo 6 acetylthiohexanoyl CoA + Coenzyme A => 4 Acetylthiobutanoyl CoA + Acetyl-CoA in the cytosol. Acetyl CoA C acyltransferase  3 oxo 6 acetylthiohexanoyl CoA, encoded by HCFLCFEL_03537.
- 4 Acetylthiobutanoyl CoA + Flavin adenine dinucleotide oxidized + 2 H+ <=> 4 acetylthiobut 2 enoyl CoA + Flavin adenine dinucleotide reduced in the cytosol. Acyl CoA dehydrogenase  4 acetylthiobutanoyl CoA, no gene assigned.
- 4 acetylthiobut 2 enoyl CoA + H2O <=> 3 Hydroxy 4 acetylthiobutanyl CoA in the cytosol. 3 hydroxyacyl CoA dehydratase  3 hydroxy 4 acetylthiobutanoyl CoA, encoded by HCFLCFEL_03294 or HCFLCFEL_03536.
- 3 hydroxy 11Z octadecenyl CoA + Nicotinamide adenine dinucleotide => 3 oxo 11Z octadecenyl CoA + H+ + Nicotinamide adenine dinucleotide - reduced in the cytosol. 3 hydroxyacyl CoA dehydrogenase  3 oxo  11Z  octadecenyl CoA, encoded by HCFLCFEL_03457 or HCFLCFEL_03536.
- 3 oxo 11Z octadecenyl CoA + Coenzyme A => Acetyl-CoA + Hexadecenoyl-CoA (n-C16:1CoA) in the cytosol. Acetyl CoA C acyltransferase  cis hexadec 9 enoyl CoA, encoded by HCFLCFEL_03537.
- S 3 hydroxy 9Z hexadecenyl CoA + Nicotinamide adenine dinucleotide => 3 oxo 9Z hexadecenyl CoA + H+ + Nicotinamide adenine dinucleotide - reduced in the cytosol. 3 hydroxyacyl CoA dehydrogenase  3 oxo  9Z  hexadecenyl CoA, encoded by HCFLCFEL_03457 or HCFLCFEL_03536.
- 3 oxo 9Z hexadecenyl CoA + Coenzyme A => Acetyl-CoA + Tetradecenoyl-CoA (n-C14:1CoA) in the cytosol. Acetyl CoA C acyltransferase  cis tetradec 7 enoyl CoA, encoded by HCFLCFEL_03537.
- S 3 hydroxy 7Z tetradecenyl CoA + Nicotinamide adenine dinucleotide => 3 oxo 7Z tetradecenyl CoA + H+ + Nicotinamide adenine dinucleotide - reduced in the cytosol. 3 hydroxyacyl CoA dehydrogenase  3 oxo  7Z  tetradecenyl CoA, encoded by HCFLCFEL_03457 or HCFLCFEL_03536.
- 3 oxo 7Z tetradecenyl CoA + Coenzyme A => Acetyl-CoA + Cis dodedec 5 enoyl CoA in the cytosol. Acetyl CoA C acyltransferase  cis dodedec 5 enoyl CoA  C121d5, encoded by HCFLCFEL_03537.
- S 3 hydroxy 5Z dodedecenyl CoA + Nicotinamide adenine dinucleotide => 3 oxo 5Z dodedecenyl CoA + H+ + Nicotinamide adenine dinucleotide - reduced in the cytosol. 3 hydroxyacyl CoA dehydrogenase  3 oxo  5Z  dodedecenyl CoA, encoded by HCFLCFEL_03457 or HCFLCFEL_03536.
- 3 oxo 5Z dodedecenyl CoA + Coenzyme A => Acetyl-CoA + 1-decanoyl-CoA in the cytosol. Acetyl CoA C acyltransferase  cis dec 3 enoyl CoA  C101d3, encoded by HCFLCFEL_03537.
- 1-decanoyl-CoA => Trans-Dec-2-enoyl-CoA + H+ in the cytosol. Decenyl coa cis trans isomerization  cis dec 3 enoyl CoA, encoded by HCFLCFEL_03536.
- S 3 hydroxy 9Z octadecenyl CoA + Nicotinamide adenine dinucleotide => 3 oxo 9Z octadecenyl CoA + H+ + Nicotinamide adenine dinucleotide - reduced in the cytosol. 3 hydroxyacyl CoA dehydrogenase  3 oxo  9Z  octadecenyl CoA, encoded by HCFLCFEL_03457 or HCFLCFEL_03536.
- 3 oxo 9Z octadecenyl CoA + Coenzyme A => Acetyl-CoA + Cis hexadec 7 enoyl CoA in the cytosol. Acetyl CoA C acyltransferase  cis hexadec 7 enoyl CoA, encoded by HCFLCFEL_03537.
- S 3 hydroxy 7Z hexadecenyl CoA + Nicotinamide adenine dinucleotide => 3 oxo 7Z hexadecenyl CoA + H+ + Nicotinamide adenine dinucleotide - reduced in the cytosol. 3 hydroxyacyl CoA dehydrogenase  3 oxo  7Z  hexadecenyl CoA, encoded by HCFLCFEL_03457 or HCFLCFEL_03536.
- 3 oxo 7Z hexadecenyl CoA + Coenzyme A => Acetyl-CoA + Cis tetradec 5 enoyl CoATetradecenoyl CoA n C141d5CoA in the cytosol. Acetyl CoA C acyltransferase  cis tetradec 5 enoyl CoA, encoded by HCFLCFEL_03537.
- 3-hydroxy-(5Z)-dodecenoyl-CoA + Nicotinamide adenine dinucleotide => 3 oxo 5Z tetradecenyl CoA + H+ + Nicotinamide adenine dinucleotide - reduced in the cytosol. 3 hydroxyacyl CoA dehydrogenase  3 oxo  5Z  tetradecenyl CoA, encoded by HCFLCFEL_03457 or HCFLCFEL_03536.
- 3 oxo 5Z tetradecenyl CoA + Coenzyme A => Acetyl-CoA + Cis dodedec 3 enoyl CoAdodedecenoyl CoA n C121d3CoA in the cytosol. Acetyl CoA C acyltransferase  cis dodedec 3 enoyl CoA  C121d3, encoded by HCFLCFEL_03537.
- Cis dodedec 3 enoyl CoAdodedecenoyl CoA n C121d3CoA => Trans-Dodec-2-enoyl-CoA in the cytosol. Dodecenyl coa cis trans isomerization  cis dodec 3 enoyl CoA, encoded by HCFLCFEL_03536.
- S 3 hydroxy 6Z octadecenyl CoA + Nicotinamide adenine dinucleotide => 3 oxo 6Z octadecenyl CoA + H+ + Nicotinamide adenine dinucleotide - reduced in the cytosol. 3 hydroxyacyl CoA dehydrogenase  3 oxo  6Z  octadecenyl CoA, encoded by HCFLCFEL_03457 or HCFLCFEL_03536.
- 3 oxo 6Z octadecenyl CoA + Coenzyme A => Acetyl-CoA + Cis hexadec 4 enoyl CoA in the cytosol. Acetyl CoA C acyltransferase  cis hexadec 4 enoyl CoA, encoded by HCFLCFEL_03537.
- S 3 hydroxy 4Z hexadecenyl CoA + Nicotinamide adenine dinucleotide => 3 oxo 4Z hexadecenyl CoA + H+ + Nicotinamide adenine dinucleotide - reduced in the cytosol. 3 hydroxyacyl CoA dehydrogenase  3 oxo  4Z  hexadecenyl CoA, encoded by HCFLCFEL_03457 or HCFLCFEL_03536.
- 3 oxo 4Z hexadecenyl CoA + Coenzyme A => Acetyl-CoA + Cis tetradec 2 enoyl CoATetradecenoyl CoA n C141 2Z CoA in the cytosol. Acetyl CoA C acyltransferase  cis tetradec 2 enoyl CoA, encoded by HCFLCFEL_03537.
- Cis tetradec 2 enoyl CoATetradecenoyl CoA n C141 2Z CoA <=> Trans-Tetradec-2-enoyl-CoA in the cytosol. Cis trans enoyl CoA isomerase  cis tetradec 2 enoyl CoA, no gene assigned.
- S 3 hydroxy 9Z 12Z octadecedienyl CoA + Nicotinamide adenine dinucleotide => 3 oxo 9Z 12Z octadec dienyl CoA + H+ + Nicotinamide adenine dinucleotide - reduced in the cytosol. 3 hydroxyacyl CoA dehydrogenase  3 oxo  9Z 12Z  octadec dienyl CoA, encoded by HCFLCFEL_03457 or HCFLCFEL_03536.
- 3 oxo 9Z 12Z octadec dienyl CoA + Coenzyme A => Acetyl-CoA + Cis cis hexadec 7 10 dienoyl CoA in the cytosol. Acetyl CoA C acyltransferase  cis cis hexadec 7 10 dienoyl CoA, encoded by HCFLCFEL_03537.
- 3-hydroxy-(7Z,10Z)-hexadecadienoyl-CoA + Nicotinamide adenine dinucleotide => 3-oxo-(7Z,10Z)-hexadecadienoyl-CoA + H+ + Nicotinamide adenine dinucleotide - reduced in the cytosol. 3 hydroxyacyl CoA dehydrogenase  3 oxo  7Z 10Z  hexadec dienyl CoA, encoded by HCFLCFEL_03457 or HCFLCFEL_03536.
- 3-oxo-(7Z,10Z)-hexadecadienoyl-CoA + Coenzyme A => Acetyl-CoA + Cis cis tetradec 5 8 dienoyl CoA in the cytosol. Acetyl CoA C acyltransferase  cis cis tetradec 5 8 dienoyl CoA, encoded by HCFLCFEL_03537.
- S 3 hydroxy 5Z 8Z tetradecedienyl CoA + Nicotinamide adenine dinucleotide => 3 oxo 5Z 8Z tetradec dienyl CoA + H+ + Nicotinamide adenine dinucleotide - reduced in the cytosol. 3 hydroxyacyl CoA dehydrogenase  3 oxo  5Z 8Z  tetradec dienyl CoA, encoded by HCFLCFEL_03457 or HCFLCFEL_03536.
- 3 oxo 5Z 8Z tetradec dienyl CoA + Coenzyme A => Acetyl-CoA + Cis cis dodedec 3 6 dienoyl CoA in the cytosol. Acetyl CoA C acyltransferase  cis cis dodedec 3 6 dienoyl CoA, encoded by HCFLCFEL_03537.
- Cis cis dodedec 3 6 dienoyl CoA => Trans cis dodedec 2 6 dienoyl CoA in the cytosol. Cis trans isomerization  cis trans isomerization  3Z 6Z dodec dienoyl CoA, encoded by HCFLCFEL_03536.
- S 3 hydroxy 6Z dodedecenyl CoA + Nicotinamide adenine dinucleotide => 3 oxo 6Z dodedecenyl CoA + H+ + Nicotinamide adenine dinucleotide - reduced in the cytosol. 3 hydroxyacyl CoA dehydrogenase  3 oxo  6Z  dodedecenyl CoA, encoded by HCFLCFEL_03457 or HCFLCFEL_03536.
- 3 oxo 6Z dodedecenyl CoA + Coenzyme A => Acetyl-CoA + 4 cis decenoyl CoA in the cytosol. Acetyl CoA C acyltransferase  4 cis decenoyl CoA, encoded by HCFLCFEL_03537.
- 3 Hydroxy 4Z decenoyl CoA + Nicotinamide adenine dinucleotide => 3 oxo 4Z decenoyl CoA + H+ + Nicotinamide adenine dinucleotide - reduced in the cytosol. 3 hydroxyacyl CoA dehydrogenase  3 oxo  4Z  decenyl CoA, encoded by HCFLCFEL_03457 or HCFLCFEL_03536.
- H+ + Malonyl CoA => Acetyl-CoA + CO2 in the cytosol. Malonyl-CoA Decarboxylase cytoplasmic (EC 4.1.1.9), encoded by HCFLCFEL_03382 and HCFLCFEL_03390.
- H2O + Phosphatidyl 1D myo inositol => 1,2-Diacyl-sn-glycerol (dihexadecanoyl, n-C16:0) + H+ + 1D-myo-Inositol 1-phosphate in the cytosol. PLCD, no gene assigned.